One subsystem of Path2Models BMID000000142141, a genome-scale metabolic model of Klebsiella pneumoniae subsp. pneumoniae 1084: 25 reactions and 34 genes.
The model assigns no subsystems; reactions are grouped by the KEGG pathway of their KEGG reaction, so a group may be only a fragment of its pathway. Arrows are two-way because the pipeline did not curate directions.

reaction | equation | compartment | EC | gene rule | PMID
Acetyl-CoA:acetyl-CoA C-acetyltransferase | CoA + acetoacetyl-CoA(4-) <-> 2 acetyl-CoA(4-) | intracellular | 2.3.1.16, 2.3.1.9 | A79E_0838 or A79E_2197 or A79E_2528 | -
3-Oxopropanoate:NAD+ oxidoreductase (decarboxylating, CoA-acetylating) | CoA + 3-oxopropanoate + NAD(+) <-> NADH(2-) + CO(2) + acetyl-CoA(4-) | intracellular | 1.2.1.-, 1.2.1.18, 1.2.1.27 | A79E_4527 | -
3-Oxopropanoate:NADP+ oxidoreductase (decarboxylating, CoA-acetylating) | CO(2) + acetyl-CoA(4-) + NADPH <-> CoA + 3-oxopropanoate + NADP(+) | intracellular | 1.2.1.-, 1.2.1.18 | A79E_4527 | -
beta-alanine:2-oxoglutarate aminotransferase | 3-oxopropanoate + L-glutamate <-> beta-alanine zwitterion + 2-oxoglutarate | intracellular | 2.6.1.19, 2.6.1.55 | A79E_3667 or A79E_0288 | -
L-Alanine:3-oxopropanoate aminotransferase | 3-oxopropanoate + L-alanine zwitterion <-> beta-alanine zwitterion + pyruvate | intracellular | 2.6.1.18 | A79E_0288 or A79E_3667 | -
3-oxopropanoate:NADP+ oxidoreductase (CoA-malonylating) | H(+) + malonyl-CoA(5-) + NADPH <-> CoA + 3-oxopropanoate + NADP(+) | intracellular | 1.2.1.-, 1.2.1.18, 1.2.1.75 | A79E_4527 | -
Acetyl-CoA:propanoate CoA-transferase | acetate + propionyl-CoA(4-) <-> acetyl-CoA(4-) + propionate | intracellular | 2.8.3.1 | A79E_2526 | -
Acetyl-CoA:carbon-dioxide ligase (ADP-forming) | H(+) + malonyl-CoA(5-) + ADP + phosphate <-> acetyl-CoA(4-) + ATP + bicarbonate | intracellular | 6.4.1.2 | A79E_0447 or A79E_0448 or A79E_1394 or A79E_4092 | -
ATP:propanoate phosphotransferase | ATP + propionate <-> propanoyl phosphate + ADP | intracellular | 2.7.2.1, 2.7.2.15 | A79E_1945 or A79E_0888 or A79E_1415 | -
propanoyl-CoA:phosphate propanoyltransferase | CoA + propanoyl phosphate <-> propionyl-CoA(4-) + phosphate | intracellular | 2.3.1.8, 2.3.1.n10 | A79E_1414 or A79E_0897 | -
(S)-Methylmalonate semialdehyde:NAD+ oxidoreductase (CoA-propanoylating) | CoA + NAD(+) + (S)-methylmalonate semialdehyde <-> NADH(2-) + CO(2) + propionyl-CoA(4-) | intracellular | 1.2.1.27 | A79E_4527 | -
propanal:NAD+ oxidoreductase (CoA-acylating) | H(+) + NADH(2-) + propionyl-CoA(4-) <-> CoA + NAD(+) + propanal | intracellular | 1.2.1.10, 1.2.1.27 | A79E_0893 | -
Propane-1,2-diol:NAD+ oxidoreductase | H(+) + NADH(2-) + (S)-lactaldehyde <-> propane-1,2-diol + NAD(+) | intracellular | 1.1.1.77 | A79E_0944 | -
propane-1,2-diol hydro-lyase | H2O + propanal <-> propane-1,2-diol | intracellular | 4.2.1.28 | A79E_0902 or A79E_0903 or A79E_0904 | -
3-Oxopropanoate:NAD+ oxidoreductase (decarboxylating, CoA-acetylating) | H(+) + NADH(2-) + (R)-methylmalonyl-CoA(5-) <-> CoA + NAD(+) + (S)-methylmalonate semialdehyde | intracellular | 1.2.1.18 | A79E_4527 | -
2-Hydroxybutyrate:NAD+ oxidoreductase | H(+) + NADH(2-) + 2-oxobutanoate <-> 2-hydroxybutyrate + NAD(+) | intracellular | 1.1.1.27 | A79E_2596 | -
propanoyl-CoA:formate C-propanoyltransferase | formate + propionyl-CoA(4-) <-> CoA + 2-oxobutanoate | intracellular | 2.3.1.54 | A79E_1946 or A79E_3226 or A79E_3307 or A79E_3383 | -
Propionyladenylate:CoA propionyltransferase | H(+) + AMP + propionyl-CoA(4-) <-> CoA + propanoyl-AMP(1-) | intracellular | 6.2.1.1, 6.2.1.17 | A79E_4710 | -
ATP:propanoate adenylyltransferase | H(+) + ATP + propionate <-> diphosphate(3-) + propanoyl-AMP(1-) | intracellular | 2.8.3.1, 6.2.1.1, 6.2.1.17 | A79E_4710 | -
lactoyl-CoA:propanoate CoA-transferase | (S)-lactate + propionyl-CoA(4-) <-> lactoyl-CoA(4-) + propionate | intracellular | 2.8.3.1 | A79E_2526 | -
3-Hydroxypropionyl-CoA hydro-lyase | H2O + acryloyl-CoA(4-) <-> 3-hydroxypropanoyl-CoA(4-) | intracellular | 4.2.1.116, 4.2.1.17 | A79E_1378 or A79E_2765 or A79E_4847 | -
glycerone-phosphate phosphate-lyase (methylglyoxal-forming) | methylglyoxal + phosphate <-> glycerone phosphate | intracellular | 4.2.3.3 | A79E_3249 | -
(2S,3R)-3-Hydroxybutane-1,2,3-tricarboxylate hydro-lyase | (2S,3R)-3-hydroxybutane-1,2,3-tricarboxylate <-> (Z)-but-2-ene-1,2,3-tricarboxylate + H2O | intracellular | 4.2.1.99 | A79E_4174 | -
Succinate:CoA ligase (ADP-forming) | ADP + phosphate + succinyl-CoA(5-) <-> CoA + succinate(2-) + ATP | intracellular | 6.2.1.4, 6.2.1.5 | A79E_3500 or A79E_3501 | -
Succinate:CoA ligase (GDP-forming) | H(+) + CoA + succinate(2-) + GTP <-> GDP(2-) + phosphate + succinyl-CoA(5-) | intracellular | 6.2.1.4 | A79E_3500 or A79E_3501 | -

Genes: A79E_3500, A79E_3501, A79E_0838, A79E_2197, A79E_2528, A79E_4527, A79E_1378, A79E_2765, A79E_4847, A79E_3667, A79E_0288, A79E_0902, A79E_0903, A79E_0904, A79E_0893, A79E_3249, A79E_0944, A79E_2526, A79E_0447, A79E_0448, A79E_1394, A79E_4092, A79E_1414, A79E_0897, A79E_1946, A79E_3226, A79E_3307, A79E_3383, A79E_1945, A79E_0888, A79E_1415, A79E_4174, A79E_4710, A79E_2596

Subsystem: Propanoate metabolism